A KEGG organism pathway
Organism: Tachysurus fulvidraco (yellow catfish) (Eukaryotes > Animals > Fishes > Siluriformes)
Projected from a reference pathway through KEGG orthologs, so not all of it need apply to this organism.

## Reaction sequence 1
1. beta-D-Glucose 6-phosphate => D-Glucono-1,5-lactone 6-phosphate. beta-D-Glucose 6-phosphate + NADP+ <=> D-Glucono-1,5-lactone 6-phosphate + NADPH + H+ (R02736, EC 1.1.1.363, 1.1.1.49). Catalysed by glucose-6-phosphate 1-dehydrogenase: 113641674, 113658284; hexose-6-phosphate dehydrogenase: h6pd (113643016). Alternatively: beta-D-Glucose 6-phosphate + NAD+ <=> D-Glucono-1,5-lactone 6-phosphate + NADH + H+ (R10907, EC 1.1.1.363). Catalysed by glucose-6-phosphate 1-dehydrogenase: 113641674, 113658284.
2. D-Glucono-1,5-lactone 6-phosphate => 6-Phospho-D-gluconate. D-Glucono-1,5-lactone 6-phosphate + H2O <=> 6-Phospho-D-gluconate (R02035, EC 3.1.1.31). Catalysed by 6-phosphogluconolactonase: pgls (113656555); hexose-6-phosphate dehydrogenase: h6pd.
3. 6-Phospho-D-gluconate => D-Ribulose 5-phosphate. 6-Phospho-D-gluconate + NADP+ <=> D-Ribulose 5-phosphate + CO2 + NADPH + H+ (R01528, EC 1.1.1.44). Catalysed by 6-phosphogluconate dehydrogenase: pgd (113658243). Alternatively: 6-Phospho-D-gluconate + NAD+ <=> D-Ribulose 5-phosphate + CO2 + NADH + H+ (R10221, EC 1.1.1.343). Catalysed by 6-phosphogluconate dehydrogenase: pgd.
4. D-Ribulose 5-phosphate <=> D-Xylulose 5-phosphate (R01529, EC 5.1.3.1). Catalysed by ribulose-phosphate 3-epimerase: rpe (113646227).
5. From the product of step 3: D-Ribulose 5-phosphate <=> D-Ribose 5-phosphate. D-Ribose 5-phosphate <=> D-Ribulose 5-phosphate (R01056, EC 5.3.1.6). Catalysed by ribose 5-phosphate isomerase A: rpia (113639943).
6. D-Ribose 5-phosphate + D-Xylulose 5-phosphate <=> Sedoheptulose 7-phosphate + D-Glyceraldehyde 3-phosphate. Sedoheptulose 7-phosphate + D-Glyceraldehyde 3-phosphate <=> D-Ribose 5-phosphate + D-Xylulose 5-phosphate (R01641, EC 2.2.1.1). Catalysed by transketolase: 113655974, tktb (113658263).
7. Sedoheptulose 7-phosphate + D-Glyceraldehyde 3-phosphate <=> D-Erythrose 4-phosphate + D-Fructose 6-phosphate (R08575, EC 2.2.1.2). Catalysed by transaldolase: taldo1 (113657292).
8. D-Erythrose 4-phosphate + D-Xylulose 5-phosphate <=> D-Fructose 6-phosphate + D-Glyceraldehyde 3-phosphate. D-Fructose 6-phosphate + D-Glyceraldehyde 3-phosphate <=> D-Erythrose 4-phosphate + D-Xylulose 5-phosphate (R01067, EC 2.2.1.1). Catalysed by transketolase: 113655974, tktb.
9. D-Fructose 6-phosphate <=> alpha-D-Glucose 6-phosphate. alpha-D-Glucose 6-phosphate <=> D-Fructose 6-phosphate (R13199, EC 5.3.1.9). Catalysed by glucose-6-phosphate isomerase: gpib (113652328), gpia (113660134).
10. alpha-D-Glucose 6-phosphate <=> beta-D-Glucose 6-phosphate (R02739, EC 5.3.1.9). Catalysed by glucose-6-phosphate isomerase: gpib, gpia.

## Reaction sequence 2
1. alpha-D-Glucose => alpha-D-Glucose 6-phosphate. ATP + alpha-D-Glucose <=> ADP + alpha-D-Glucose 6-phosphate (R01786, EC 2.7.1.1, 2.7.1.2). Catalysed by hexokinase: hk2 (113657219), hkdc1 (113661028), hk1 (113661029); glucokinase: gck (113645911). Alternatively: alpha-D-Glucose + ADP <=> alpha-D-Glucose 6-phosphate + AMP (R09085, EC 2.7.1.147). Catalysed by ADP-dependent glucokinase: adpgk (113653957), adpgk2 (113659655).
2. alpha-D-Glucose 6-phosphate <=> D-Fructose 6-phosphate. Reaction R13199 (gpib, gpia), as in step 9 of reaction sequence 1.
3. D-Fructose 6-phosphate => D-Fructose 1,6-bisphosphate. ATP + D-Fructose 6-phosphate <=> ADP + D-Fructose 1,6-bisphosphate (R00756, EC 2.7.1.11). Catalysed by 6-phosphofructokinase 1: pfkpa (113644387), pfkla (113645387), pfklb (113653334), pfkma (113658164).
4. D-Fructose 1,6-bisphosphate <=> Glycerone phosphate + D-Glyceraldehyde 3-phosphate (R01068, EC 4.1.2.13). Catalysed by fructose-bisphosphate aldolase, class I: aldoca (113636461), aldocb (113646941), aldob (113647783), aldoab (113653523).
5. Glycerone phosphate <=> D-Glyceraldehyde 3-phosphate. D-Glyceraldehyde 3-phosphate <=> Glycerone phosphate (R01015, EC 5.3.1.1). Catalysed by triosephosphate isomerase (TIM): tpi1b (113643743).
6. D-Glyceraldehyde 3-phosphate <=> 3-Phospho-D-glyceroyl phosphate. D-Glyceraldehyde 3-phosphate + Orthophosphate + NAD+ <=> 3-Phospho-D-glyceroyl phosphate + NADH + H+ (R01061, EC 1.2.1.12). Catalysed by glyceraldehyde 3-phosphate dehydrogenase (phosphorylating): gapdh (113644399).
7. 3-Phospho-D-glyceroyl phosphate <=> 3-Phospho-D-glycerate. ATP + 3-Phospho-D-glycerate <=> ADP + 3-Phospho-D-glyceroyl phosphate (R01512, EC 2.7.2.3). Catalysed by phosphoglycerate kinase: pgk1 (113662477).
8. 3-Phospho-D-glycerate <=> 2-Phospho-D-glycerate. 2-Phospho-D-glycerate <=> 3-Phospho-D-glycerate (R01518, EC 5.4.2.11). Catalysed by 2,3-bisphosphoglycerate-dependent phosphoglycerate mutase: pgam2 (113638567), pgam1a (113639818).
9. 2-Phospho-D-glycerate <=> Phosphoenolpyruvate. 2-Phospho-D-glycerate <=> Phosphoenolpyruvate + H2O (R00658, EC 4.2.1.11). Catalysed by enolase 1/2/3: eno1b (113642811), eno2 (113647932), 113650870, eno1a (113658257); enolase 4: eno4 (113640492), 125140402.
10. Phosphoenolpyruvate => Pyruvate. ATP + Pyruvate <=> ADP + Phosphoenolpyruvate (R00200, EC 2.7.1.40). Catalysed by pyruvate kinase: pklr (113647808), pkma (113650766), pkmb (113660077).

## Reaction sequence 3
1. Oxaloacetate + Acetyl-CoA <=> Citrate. Citrate + CoA <=> Acetyl-CoA + H2O + Oxaloacetate (R00351, EC 2.3.3.1). Catalysed by citrate synthase: cs (113641846).
2. Citrate => Isocitrate. Citrate <=> cis-Aconitate + H2O (R01325, EC 4.2.1.3). Catalysed by aconitate hydratase: aco2 (113637176), aco1 (113657419). Then: Isocitrate <=> cis-Aconitate + H2O (R01900, EC 4.2.1.3). Catalysed by aconitate hydratase: aco2, aco1. Alternatively: Citrate <=> Isocitrate (R01324, EC 4.2.1.3). Catalysed by aconitate hydratase: aco2, aco1.
3. Isocitrate => 2-Oxoglutarate. Isocitrate + NADP+ <=> Oxalosuccinate + NADPH + H+ (R01899, EC 1.1.1.42). Catalysed by isocitrate dehydrogenase: idh1 (113641031), idh2 (113660922). Then: Oxalosuccinate <=> 2-Oxoglutarate + CO2 (R00268, EC 1.1.1.42). Catalysed by isocitrate dehydrogenase: idh1, idh2. Alternatively: Isocitrate + NADP+ <=> 2-Oxoglutarate + CO2 + NADPH + H+ (R00267, EC 1.1.1.42). Catalysed by isocitrate dehydrogenase: idh1, idh2. Alternatively: Isocitrate + NAD+ <=> 2-Oxoglutarate + CO2 + NADH + H+ (R00709, EC 1.1.1.41). Catalysed by isocitrate dehydrogenase (NAD+): idh3b (113634375), 113641733, idh3g (113641877), idh3a (113660137).

## Reaction sequence 4
1. Glycine + Lipoylprotein <=> [Protein]-S8-aminomethyldihydrolipoyllysine + CO2 (R03425, EC 1.4.4.2). Catalysed by glycine cleavage system P protein (glycine dehydrogenase): gldc (113637599).
2. [Protein]-S8-aminomethyldihydrolipoyllysine + Tetrahydrofolate <=> Dihydrolipoylprotein + 5,10-Methylenetetrahydrofolate + Ammonia (R04125, EC 2.1.2.10). Catalysed by glycine cleavage system T protein (aminomethyltransferase): amt (113634329).
3. Dihydrolipoylprotein => Lipoylprotein. Dihydrolipoylprotein + NAD+ <=> Lipoylprotein + NADH + H+ (R03815, EC 1.8.1.4). Catalysed by dihydrolipoyl dehydrogenase: dldh (113660030).
4. From the substrate of step 2: Glycine + Tetrahydrofolate => Ammonia + 5,10-Methylenetetrahydrofolate. Glycine + Tetrahydrofolate + NAD+ <=> 5,10-Methylenetetrahydrofolate + Ammonia + CO2 + NADH + H+ (R01221, EC 1.4.1.27). Catalysed by glycine cleavage system P protein (glycine dehydrogenase): gldc; dihydrolipoyl dehydrogenase: dldh; glycine cleavage system T protein (aminomethyltransferase): amt; glycine cleavage system H protein: gcshb (113636474), gcsha (113650750).

## Reaction sequence 5
1. 3-Phospho-D-glycerate => 3-Phosphonooxypyruvate. 3-Phospho-D-glycerate + NAD+ <=> 3-Phosphonooxypyruvate + NADH + H+ (R01513, EC 1.1.1.95). Catalysed by D-3-phosphoglycerate dehydrogenase / 2-oxoglutarate reductase: phgdh (113654281).
2. 3-Phosphonooxypyruvate => O-Phospho-L-serine. O-Phospho-L-serine + 2-Oxoglutarate <=> 3-Phosphonooxypyruvate + L-Glutamate (R04173, EC 2.6.1.52). Catalysed by phosphoserine aminotransferase: psat1 (113642312), 113653269.
3. O-Phospho-L-serine => L-Serine. O-Phospho-L-serine + H2O <=> L-Serine + Orthophosphate (R00582, EC 3.1.3.3). Catalysed by phosphoserine phosphatase: psph (113652851).

## Reaction sequence 6
1. Propanoyl-CoA => (S)-Methylmalonyl-CoA. ATP + Propanoyl-CoA + HCO3- <=> ADP + Orthophosphate + (S)-Methylmalonyl-CoA (R01859, EC 6.4.1.3). Catalysed by propionyl-CoA carboxylase alpha subunit: pcca (113663855); propionyl-CoA carboxylase beta subunit: pccb (113649078).
2. (S)-Methylmalonyl-CoA => (R)-Methylmalonyl-CoA. (R)-Methylmalonyl-CoA <=> (S)-Methylmalonyl-CoA (R02765, EC 5.1.99.1). Catalysed by methylmalonyl-CoA/ethylmalonyl-CoA epimerase: mcee (113649644).
3. (R)-Methylmalonyl-CoA <=> Succinyl-CoA (R00833, EC 5.4.99.2). Catalysed by methylmalonyl-CoA mutase: mmut (113644713).

## Reaction sequence 7 (genes listed for only part of it)
1. CO2 + D-Ribulose 1,5-bisphosphate => 3-Phospho-D-glycerate. Reaction R00024. No gene is listed for this step.
2. 3-Phospho-D-glycerate <=> 3-Phospho-D-glyceroyl phosphate. Reaction R01512 (pgk1), as in step 7 of reaction sequence 2.
3. 3-Phospho-D-glyceroyl phosphate <=> D-Glyceraldehyde 3-phosphate. Reaction R01061 (gapdh), as in step 6 of reaction sequence 2.
4. D-Glyceraldehyde 3-phosphate <=> Glycerone phosphate. Reaction R01015 (tpi1b), as in step 5 of reaction sequence 2.
5. D-Glyceraldehyde 3-phosphate + Glycerone phosphate <=> D-Fructose 1,6-bisphosphate. Reaction R01068 (aldoca, aldocb, aldob, aldoab), as in step 4 of reaction sequence 2.
6. D-Fructose 1,6-bisphosphate => D-Fructose 6-phosphate. D-Fructose 1,6-bisphosphate + H2O <=> D-Fructose 6-phosphate + Orthophosphate (R00762, EC 3.1.3.11). Catalysed by fructose-1,6-bisphosphatase I: fbp2 (113637689), fbp1a (113637748), 113653251.
7. D-Fructose 6-phosphate + D-Glyceraldehyde 3-phosphate <=> D-Erythrose 4-phosphate + D-Xylulose 5-phosphate. Reaction R01067 (113655974, tktb), as in step 8 of reaction sequence 1.
8. D-Erythrose 4-phosphate + Glycerone phosphate => Sedoheptulose 1,7-bisphosphate. Sedoheptulose 1,7-bisphosphate <=> Glycerone phosphate + D-Erythrose 4-phosphate (R01829, EC 4.1.2.13). Catalysed by fructose-bisphosphate aldolase, class I: aldoca, aldocb, aldob, aldoab.
9. From the product of step 7: D-Erythrose 4-phosphate + D-Fructose 6-phosphate <=> Sedoheptulose 7-phosphate + D-Glyceraldehyde 3-phosphate. Reaction R08575 (taldo1), as in step 7 of reaction sequence 1.
10. From the product of step 8: Sedoheptulose 1,7-bisphosphate => Sedoheptulose 7-phosphate. Reaction R01845. No gene is listed for this step.
11. Sedoheptulose 7-phosphate + D-Glyceraldehyde 3-phosphate <=> D-Ribose 5-phosphate + D-Xylulose 5-phosphate. Reaction R01641 (113655974, tktb), as in step 6 of reaction sequence 1.
12. D-Ribose 5-phosphate <=> D-Ribulose 5-phosphate. Reaction R01056 (rpia), as in step 5 of reaction sequence 1.
13. From the product of step 11: D-Xylulose 5-phosphate <=> D-Ribulose 5-phosphate. Reaction R01529 (rpe), as in step 4 of reaction sequence 1.
14. D-Ribulose 5-phosphate => D-Ribulose 1,5-bisphosphate. Reaction R01523. No gene is listed for this step.

## Reaction sequence 8
1. Acetyl-CoA + Oxaloacetate <=> Citrate. Reaction R00351 (cs), as in step 1 of reaction sequence 3.
2. Citrate => Isocitrate. Reaction R01325 (aco2, aco1), as in step 2 of reaction sequence 3. Then: Reaction R01900 (aco2, aco1), as in step 2 of reaction sequence 3. Alternatively: Reaction R01324 (aco2, aco1), as in step 2 of reaction sequence 3.
3. Isocitrate => 2-Oxoglutarate. Reaction R01899 (idh1, idh2), as in step 3 of reaction sequence 3. Then: Reaction R00268 (idh1, idh2), as in step 3 of reaction sequence 3. Alternatively: Reaction R00267 (idh1, idh2), as in step 3 of reaction sequence 3. Alternatively: Reaction R00709 (idh3b, 113641733, idh3g, idh3a), as in step 3 of reaction sequence 3.
4. 2-Oxoglutarate + Enzyme N6-(lipoyl)lysine => [Dihydrolipoyllysine-residue succinyltransferase] S-succinyldihydrolipoyllysine. 2-Oxoglutarate + Thiamin diphosphate <=> 3-Carboxy-1-hydroxypropyl-ThPP + CO2 (R00621, EC 1.2.4.2). Catalysed by 2-oxoglutarate dehydrogenase E1 component: ogdhb (113638393), ogdha (113638910), ogdhl (113639805). Then: 3-Carboxy-1-hydroxypropyl-ThPP + Enzyme N6-(lipoyl)lysine <=> [Dihydrolipoyllysine-residue succinyltransferase] S-succinyldihydrolipoyllysine + Thiamin diphosphate (R03316, EC 1.2.4.2). Catalysed by 2-oxoglutarate dehydrogenase E1 component: ogdhb, ogdha, ogdhl. Alternatively: 2-Oxoglutarate + Enzyme N6-(lipoyl)lysine <=> [Dihydrolipoyllysine-residue succinyltransferase] S-succinyldihydrolipoyllysine + CO2 (R01700, EC 1.2.4.2). Catalysed by 2-oxoglutarate dehydrogenase E1 component: ogdhb, ogdha, ogdhl.
5. [Dihydrolipoyllysine-residue succinyltransferase] S-succinyldihydrolipoyllysine => Succinyl-CoA + Enzyme N6-(dihydrolipoyl)lysine. Succinyl-CoA + Enzyme N6-(dihydrolipoyl)lysine <=> CoA + [Dihydrolipoyllysine-residue succinyltransferase] S-succinyldihydrolipoyllysine (R02570, EC 2.3.1.61). Catalysed by 2-oxoglutarate dehydrogenase E2 component (dihydrolipoamide succinyltransferase): dlst (113659563).
6. Enzyme N6-(dihydrolipoyl)lysine => Enzyme N6-(lipoyl)lysine. Enzyme N6-(dihydrolipoyl)lysine + NAD+ <=> Enzyme N6-(lipoyl)lysine + NADH + H+ (R07618, EC 1.8.1.4). Catalysed by dihydrolipoyl dehydrogenase: dldh.
7. Succinyl-CoA <=> Succinate. GTP + Succinate + CoA <=> GDP + Orthophosphate + Succinyl-CoA (R00432, EC 6.2.1.4). Catalysed by succinyl-CoA synthetase alpha subunit: suclg1 (113650039); succinyl-CoA synthetase beta subunit: suclg2 (113648576), sucla2 (113651295). Alternatively: ITP + Succinate + CoA <=> IDP + Orthophosphate + Succinyl-CoA (R00727, EC 6.2.1.4). Catalysed by succinyl-CoA synthetase alpha subunit: suclg1; succinyl-CoA synthetase beta subunit: suclg2, sucla2.
8. Succinate <=> Fumarate. Quinone + Succinate <=> Hydroquinone + Fumarate (R02164, EC 1.3.5.1). Catalysed by succinate dehydrogenase (ubiquinone) flavoprotein subunit: sdha (113653851); succinate dehydrogenase (ubiquinone) cytochrome b560 subunit: sdhc (113662124); succinate dehydrogenase (ubiquinone) membrane anchor subunit: sdhdb (113660453).
9. Fumarate <=> (S)-Malate. (S)-Malate <=> Fumarate + H2O (R01082, EC 4.2.1.2). Catalysed by fumarate hydratase, class II: fh (113634067).
10. (S)-Malate <=> Oxaloacetate. (S)-Malate + NAD+ <=> Oxaloacetate + NADH + H+ (R00342, EC 1.1.1.37). Catalysed by malate dehydrogenase: mdh1ab (113640496), mdh1aa (113663570); malate dehydrogenase: mdh2 (113650282).

## Reaction sequence 9 (genes listed for only part of it)
1. D-Ribulose 1,5-bisphosphate => 2-Phosphoglycolate + 3-Phospho-D-glycerate. Reaction R03140. No gene is listed for this step.
2. 2-Phosphoglycolate => Glycolate. 2-Phosphoglycolate + H2O <=> Glycolate + Orthophosphate (R01334, EC 3.1.3.18). Catalysed by phosphoglycolate phosphatase: pgp (113637096).
3. Glycolate + Oxygen <=> Glyoxylate + Hydrogen peroxide (R00475, EC 1.1.3.15). Catalysed by (S)-2-hydroxy-acid oxidase: hao2 (113654457), hao1 (113659573).
4. Hydrogen peroxide => Oxygen. 2 Hydrogen peroxide <=> Oxygen + 2 H2O (R00009, EC 1.11.1.6). Catalysed by catalase: cat (113653915).
5. From the product of step 3: Glyoxylate + L-Glutamate => 2-Oxoglutarate + Glycine. Glycine + 2-Oxoglutarate <=> Glyoxylate + L-Glutamate (R00372, EC 2.6.1.44). Catalysed by alanine-glyoxylate transaminase / (R)-3-amino-2-methylpropionate-pyruvate transaminase: agxt2 (113653544); alanine-glyoxylate transaminase / serine-glyoxylate transaminase / serine-pyruvate transaminase: agxta (113643074), agxtb (113645194).
- Alternative to step 5: Glyoxylate => Glycine. L-Alanine + Glyoxylate <=> Pyruvate + Glycine (R00369, EC 2.6.1.44). Catalysed by alanine-glyoxylate transaminase / (R)-3-amino-2-methylpropionate-pyruvate transaminase: agxt2; alanine-glyoxylate transaminase / serine-glyoxylate transaminase / serine-pyruvate transaminase: agxta, agxtb.
6. Glycine => L-Serine. 5,10-Methylenetetrahydrofolate + Glycine + H2O <=> Tetrahydrofolate + L-Serine (R00945, EC 2.1.2.1). Catalysed by glycine hydroxymethyltransferase: shmt2 (113643009), 113643972, 113643973.
7. L-Serine + Glyoxylate <=> Hydroxypyruvate + Glycine (R00588, EC 2.6.1.45). Catalysed by alanine-glyoxylate transaminase / serine-glyoxylate transaminase / serine-pyruvate transaminase: agxta, agxtb.
8. Hydroxypyruvate => D-Glycerate. Reaction R01388 or R01392. No gene is listed for this step.
9. D-Glycerate => 3-Phospho-D-glycerate. Reaction R01514. No gene is listed for this step.
10. From the product of step 7: Glycine => Ammonia. Reaction R01221 (gldc, dldh, amt, gcshb, gcsha), as in step 4 of reaction sequence 4.

## Reaction sequence 10 (genes listed for only part of it)
1. Propanoyl-CoA => Propenoyl-CoA. Electron-transferring flavoprotein + Propanoyl-CoA <=> Reduced electron-transferring flavoprotein + Propenoyl-CoA (R04432, EC 1.3.8.1). Catalysed by butyryl-CoA dehydrogenase: acads (113638352). Alternatively: Propanoyl-CoA + Oxygen <=> Propenoyl-CoA + Hydrogen peroxide (R12356, EC 1.3.3.6). Catalysed by acyl-CoA oxidase: acox1 (113634520), acox3 (113635203).
2. Propenoyl-CoA => 3-Hydroxypropionyl-CoA. 3-Hydroxypropionyl-CoA <=> Propenoyl-CoA + H2O (R03045, EC 4.2.1.17). Catalysed by enoyl-CoA hydratase: echs1 (113660968).
3. 3-Hydroxypropionyl-CoA => 3-Hydroxypropanoate. 3-Hydroxypropanoate + CoA <=> 3-Hydroxypropionyl-CoA + H2O (R03158, EC 3.1.2.4). Catalysed by 3-hydroxyisobutyryl-CoA hydrolase: hibch (113655836).
4. 3-Hydroxypropanoate => 3-Oxopropanoate. Reaction R01608. No gene is listed for this step.
5. 3-Oxopropanoate => Acetyl-CoA. 3-Oxopropanoate + CoA + NAD+ <=> Acetyl-CoA + CO2 + NADH + H+ (R00705, EC 1.2.1.18, 1.2.1.27). Catalysed by malonate-semialdehyde dehydrogenase (acetylating) / methylmalonate-semialdehyde dehydrogenase: aldh6a1 (113659326). Alternatively: 3-Oxopropanoate + CoA + NADP+ <=> Acetyl-CoA + CO2 + NADPH + H+ (R00706, EC 1.2.1.18). Catalysed by malonate-semialdehyde dehydrogenase (acetylating) / methylmalonate-semialdehyde dehydrogenase: aldh6a1.

## Reaction sequence 11 (genes listed for only part of it)
1. Phosphoenolpyruvate => Oxaloacetate. Reaction R00345. No gene is listed for this step.
2. Oxaloacetate <=> L-Aspartate. L-Aspartate + 2-Oxoglutarate <=> Oxaloacetate + L-Glutamate (R00355, EC 2.6.1.1). Catalysed by aspartate aminotransferase, cytoplasmic: got1 (113639926), got1l1 (113655899); aspartate aminotransferase, mitochondrial: got2a (113652665).
3. L-Aspartate <=> Oxaloacetate. Reaction R00355 (got1, got1l1, got2a), as in step 2 of reaction sequence 11.
4. Oxaloacetate <=> (S)-Malate. Reaction R00342 (mdh1ab, mdh1aa, mdh2), as in step 10 of reaction sequence 8.
5. (S)-Malate <=> Pyruvate. (S)-Malate + NAD+ <=> Pyruvate + CO2 + NADH + H+ (R00214, EC 1.1.1.38). Catalysed by malate dehydrogenase (oxaloacetate-decarboxylating): me2 (113637364).
6. Pyruvate <=> L-Alanine. L-Alanine + 2-Oxoglutarate <=> Pyruvate + L-Glutamate (R00258, EC 2.6.1.2). Catalysed by alanine transaminase: gpt (113655529), gpt2 (113660616), si:ch211-217a12.1 (113662197), 113662250.
7. L-Alanine <=> Pyruvate. Reaction R00258 (gpt, gpt2, si:ch211-217a12.1, 113662250), as in step 6 of reaction sequence 11.
8. Pyruvate => Phosphoenolpyruvate. Reaction R00206. No gene is listed for this step.

## Further reactions
- Crotonoyl-CoA <=> (S)-3-Hydroxybutanoyl-CoA. (S)-3-Hydroxybutanoyl-CoA <=> Crotonoyl-CoA + H2O (R03026, EC 4.2.1.17). Catalysed by enoyl-CoA hydratase: echs1.
- Acetoacetyl-CoA <=> Acetyl-CoA. 2 Acetyl-CoA <=> CoA + Acetoacetyl-CoA (R00238, EC 2.3.1.9). Catalysed by acetyl-CoA C-acetyltransferase: acat1 (113650198), acat2 (113655570).
- (2S)-Ethylmalonyl-CoA <=> (2R)-Ethylmalonyl-CoA (R09979, EC 5.1.99.1). Catalysed by methylmalonyl-CoA/ethylmalonyl-CoA epimerase: mcee.
- Pyruvate => Oxaloacetate. ATP + Pyruvate + HCO3- <=> ADP + Orthophosphate + Oxaloacetate (R00344, EC 6.4.1.1). Catalysed by pyruvate carboxylase: pcxb (113640317), pcxa (113662088).
- D-Glycerate => 2-Phospho-D-glycerate. D-Glycerate + ATP <=> 2-Phospho-D-glycerate + ADP (R08572, EC 2.7.1.165). Catalysed by glycerate 2-kinase: glyctk (113643080).
- Acetate => Acetyl-CoA. ATP + Acetate + CoA <=> AMP + Diphosphate + Acetyl-CoA (R00235, EC 6.2.1.1). Catalysed by acetyl-CoA synthetase: acss2 (113641978), acss2l (113645343), acss1 (113662024).
- Glycerone => Glycerone phosphate. ATP + Glycerone <=> ADP + Glycerone phosphate (R01011, EC 2.7.1.29). Catalysed by triose/dihydroxyacetone kinase / FAD-AMP lyase (cyclizing): tkfc (113635161).
- (S)-Malate <=> Pyruvate + CO2. (S)-Malate + NADP+ <=> Pyruvate + CO2 + NADPH + H+ (R00216, EC 1.1.1.40). Catalysed by malate dehydrogenase (oxaloacetate-decarboxylating)(NADP+): me1 (113640402), me3 (113655450).
- D-Ribose 5-phosphate <=> 5-Phospho-alpha-D-ribose 1-diphosphate. ATP + D-Ribose 5-phosphate <=> AMP + 5-Phospho-alpha-D-ribose 1-diphosphate (R01049, EC 2.7.6.1). Catalysed by ribose-phosphate pyrophosphokinase: prps1b (113636073), 113648965, prps1a (113662922).
- 2-Oxoglutarate <=> L-Glutamate. L-Glutamate + NADP+ + H2O <=> 2-Oxoglutarate + Ammonia + NADPH + H+ (R00248, EC 1.4.1.3). Catalysed by glutamate dehydrogenase (NAD(P)+): glud1b (113653483), glud1a (113660977).
- Pyruvate => Acetyl-CoA. Pyruvate + CoA + NAD+ <=> Acetyl-CoA + CO2 + NADH + H+ (R00209, EC 1.2.1.104). Catalysed by pyruvate dehydrogenase E1 component subunit alpha: pdha1b (113661455), pdha1a (113663982); pyruvate dehydrogenase E1 component subunit beta: pdhb (113639103); dihydrolipoyl dehydrogenase: dldh; pyruvate dehydrogenase E2 component (dihydrolipoyllysine-residue acetyltransferase): dlat (113634951).
- Butanoyl-CoA => Crotonoyl-CoA. Butanoyl-CoA + FAD <=> FADH2 + Crotonoyl-CoA (R01175, EC 1.3.3.6, 1.3.8.1). Catalysed by acyl-CoA oxidase: acox1, acox3; butyryl-CoA dehydrogenase: acads.
- 2-Oxoglutarate => Succinyl-CoA. 2-Oxoglutarate + CoA + NAD+ <=> Succinyl-CoA + CO2 + NADH + H+ (R08549, EC 1.2.1.105). Catalysed by 2-oxoglutarate dehydrogenase E1 component: ogdhb, ogdha, ogdhl; dihydrolipoyl dehydrogenase: dldh; 2-oxoglutarate dehydrogenase E2 component (dihydrolipoamide succinyltransferase): dlst.
- alpha-D-Glucose 6-phosphate <=> beta-D-Fructose 6-phosphate (R02740, EC 5.3.1.9). Catalysed by glucose-6-phosphate isomerase: gpib, gpia.
- L-Serine => Ammonia + Pyruvate. L-Serine <=> Pyruvate + Ammonia (R00220, EC 4.3.1.17, 4.3.1.19). Catalysed by threonine dehydratase: 113660974; L-serine/L-threonine ammonia-lyase: 113642266, sdsl (113649343).
- Ammonia => Carbamoyl phosphate. 2 ATP + Ammonia + CO2 + H2O <=> 2 ADP + Orthophosphate + Carbamoyl phosphate (R00149, EC 6.3.4.16). Catalysed by carbamoyl-phosphate synthase (ammonia): cps1 (113648186).
- Formaldehyde => Formate. S-Formylglutathione + H2O <=> Formate + Glutathione (R00527, EC 3.1.2.12). Catalysed by S-formylglutathione hydrolase: esd (113642077).
- Formaldehyde => Formate. S-(Hydroxymethyl)glutathione + NAD+ <=> S-Formylglutathione + NADH + H+ (R06983, EC 1.1.1.284). Catalysed by S-(hydroxymethyl)glutathione dehydrogenase / alcohol dehydrogenase: 113645065, adh5 (113652954), 113655026, 113655030.
- D-Glucono-1,5-lactone => D-Gluconic acid. D-Glucono-1,5-lactone + H2O <=> D-Gluconic acid (R01519, EC 3.1.1.17). Catalysed by gluconolactonase: rgn (113651234).

This pathway is Carbon metabolism - Tachysurus fulvidraco (yellow catfish).
KEGG pathway tfd01200
Class: Pathway map

## Modules complete in this genome
- Serine biosynthesis, glycerate-3P => serine (M00020)
- Citrate cycle, first carbon oxidation, oxaloacetate => 2-oxoglutarate (M00010)
- Glycolysis, core module involving three-carbon compounds (M00002)
- Pentose phosphate pathway (Pentose phosphate cycle) (M00004)
- PRPP biosynthesis, ribose-5P => PRPP (M00005)
- Pentose phosphate pathway, oxidative phase, glucose-6P => ribulose-5P (M00006)
- Glycolysis (Embden-Meyerhof pathway), glucose => pyruvate (M00001)
- Pentose phosphate pathway, non-oxidative phase, fructose-6P => ribose-5P (M00007)
- Propanoyl-CoA metabolism, propanoyl-CoA => succinyl-CoA (M00741)
- Glycine cleavage system (M00621)
- Pyruvate oxidation, pyruvate => acetyl-CoA (M00307)
